# Folate biosynthesis - Ligilactobacillus salivarius UCC118
KEGG pathway lsl00790
Organism: Ligilactobacillus salivarius UCC118 (Prokaryotes > Bacteria > Bacilli > Ligilactobacillus)
Genes are placed on KEGG's reference pathway by orthology. The organism may not use every step.
Class: Metabolism > Metabolism of cofactors and vitamins

Reactions:
* Dihydropteroate => Dihydrofolate. ATP + Dihydropteroate + L-Glutamate <=> ADP + Orthophosphate + Dihydrofolate (R02237, EC 6.3.2.12, 6.3.2.17). Catalysed by dihydrofolate synthase / folylpolyglutamate synthase: folC (LSL_1071).
* Dihydrofolate <=> Tetrahydrofolate. Tetrahydrofolate + NAD+ <=> Dihydrofolate + NADH + H+ (R00936, EC 1.5.1.3). Catalysed by dihydrofolate reductase: folA (LSL_0709).
* Dihydrofolate <=> Tetrahydrofolate. Tetrahydrofolate + NADP+ <=> Dihydrofolate + NADPH + H+ (R00939, EC 1.5.1.3). Catalysed by dihydrofolate reductase: folA.
* Dihydrofolate <=> Folate. Dihydrofolate + NAD+ <=> Folate + NADH + H+ (R02235, EC 1.5.1.3). Catalysed by dihydrofolate reductase: folA.
* Folate => Tetrahydrofolate. Tetrahydrofolate + 2 NAD+ <=> Folate + 2 NADH + 2 H+ (R00937, EC 1.5.1.3). Catalysed by dihydrofolate reductase: folA.
* Tetrahydrofolate <=> THF-L-glutamate. ATP + Tetrahydrofolate + L-Glutamate <=> ADP + Orthophosphate + THF-L-glutamate (R00942, EC 6.3.2.17). Catalysed by dihydrofolate synthase / folylpolyglutamate synthase: folC.
* Folate => Tetrahydrofolate. Tetrahydrofolate + 2 NADP+ <=> Folate + 2 NADPH + 2 H+ (R00940, EC 1.5.1.3). Catalysed by dihydrofolate reductase: folA.
* Dihydrofolate <=> Folate. Dihydrofolate + NADP+ <=> Folate + NADPH + H+ (R02236, EC 1.5.1.3). Catalysed by dihydrofolate reductase: folA.
* 7,8-Dihydrobiopterin => Tetrahydrobiopterin. Tetrahydrobiopterin + NADP+ <=> 7,8-Dihydrobiopterin + NADPH + H+ (R11765, EC 1.5.1.3). Catalysed by dihydrofolate reductase: folA.
* THF-polyglutamate <=> THF-polyglutamate. ATP + THF-polyglutamate(n) + L-Glutamate <=> ADP + Orthophosphate + THF-polyglutamate(n+1) (R04241, EC 6.3.2.17). Catalysed by dihydrofolate synthase / folylpolyglutamate synthase: folC.
